finalNodulatedPlantAPR21 (diCenzo-Lab/011_2023_Soybean_FBA): bja00480
Organism: an organism or community that the file does not name
4 reactions and 4 genes.
The model file names no subsystems; reactions are grouped by the subsystem or pathway that their identifiers have in BiGG, VMH, KEGG or MetaCyc, so a group may be only a fragment of its pathway.

- Bacteroid_atp + Bacteroid cys L + Bacteroid glu L => Bacteroid_adp + Bacteroid_glucys + Bacteroid_h + Bacteroid_pi in the cytosol. Bacteroid_GLUCYS, encoded by Bacteroid_blr1164.
- Bacteroid_atp + Bacteroid_glucys + Bacteroid_gly => Bacteroid_adp + Bacteroid_gthrd + Bacteroid_h + Bacteroid_pi in the cytosol. Bacteroid_GTHS, encoded by Bacteroid_bll0668.
- 2 Bacteroid_gthrd + Bacteroid_h2o2 => Bacteroid_gthox + 2 Bacteroid_h2o in the cytosol. Bacteroid_GTHP, encoded by Bacteroid_bll4149.
- Bacteroid_icit + Bacteroid_nadp <=> Bacteroid_akg + Bacteroid_co2 + Bacteroid_nadph in the cytosol. Bacteroid_ICDHyr, encoded by Bacteroid_blr5747.